One subsystem of iRH830_sap.smbl (St659/SodalisFBAEvolution), a genome-scale metabolic model of an organism or community that the file does not name: 45 reactions.
The model file names no subsystems; reactions are grouped by the subsystem or pathway that their identifiers have in BiGG, VMH, KEGG or MetaCyc, so a group may be only a fragment of its pathway.

1. D-alanine-D-alanine ligase (reversible), EC 6.3.2.4
   2 D-Alanine + ATP C10H12N5O13P3 <=> ADP C10H12N5O10P2 + D-Alanyl-D-alanine + H+ + Phosphate  (cytosol)
   Rhea http://identifiers.org/rhea/11227

2. UDP-N-acetylmuramoyl-L-alanyl-D-glutamyl-meso-2,6-diaminopimeloyl-D-alanyl-D-alanine synthetase, EC 6.3.2.10
   D-Alanyl-D-alanine + ATP C10H12N5O13P3 + UDP-N-acetylmuramoyl-L-alanyl-D-gamma-glutamyl-meso-2,6-diaminopimelate => ADP C10H12N5O10P2 + H+ + Phosphate + UDP-N-acetylmuramoyl-L-alanyl-D-glutamyl-meso-2,6-diaminopimeloyl-D-alanyl-D-alanine  (cytosol)

3. Phospho-N-acetylmuramoyl-pentapeptide-transferase (meso-2,6-diaminopimelate), EC 2.7.8.13
   Undecaprenyl phosphate + UDP-N-acetylmuramoyl-L-alanyl-D-glutamyl-meso-2,6-diaminopimeloyl-D-alanyl-D-alanine => Undecaprenyl-diphospho-N-acetylmuramoyl-L-alanyl-D-glutamyl-meso-2,6-diaminopimeloyl-D-alanyl-D-alanine + UMP C9H11N2O9P  (cytosol)

4. UDP-N-acetylglucosamine-N-acetylmuramyl-(pentapeptide)pyrophosphoryl-undecaprenol N-acetylglucosamine transferase, EC 2.4.1.227
   UDP-N-acetyl-D-glucosamine + Undecaprenyl-diphospho-N-acetylmuramoyl-L-alanyl-D-glutamyl-meso-2,6-diaminopimeloyl-D-alanyl-D-alanine => H+ + Undecaprenyl-diphospho-N-acetylmuramoyl-(N-acetylglucosamine)-L-ala-D-glu-meso-2,6-diaminopimeloyl-D-ala-D-ala + UDP C9H11N2O12P2  (cytosol)

5. Diacylglycerol kinase
   0.02 1,2-Diacylglycerol (E.coli) + ATP C10H12N5O13P3 => ADP C10H12N5O10P2 + H+ + 0.02 Phosphatidate (E.coli)  (cytosol)

6. Glucosamine-1-phosphate N-acetyltransferase, EC 2.3.1.157, 2.3.1.4
   Acetyl-CoA + D-Glucosamine 1-phosphate => N-Acetyl-D-glucosamine 1-phosphate + CoA + H+  (cytosol)

7. UDP-N-acetylglucosamine diphosphorylase, EC 2.7.7.23
   N-Acetyl-D-glucosamine 1-phosphate + H+ + UTP C9H11N2O15P3 => Diphosphate + UDP-N-acetyl-D-glucosamine  (cytosol)

8. UDP-N-acetylglucosamine:undecaprenylphosphate N-acetylglucosamine -1-phosphate transferase
   UDP-N-acetyl-D-glucosamine + Undecaprenyl phosphate => UMP C9H11N2O9P + Undecaprenyl diphospho N-acetyl-glucosamine  (cytosol)

9. UDP-N-acetyl-D-mannosaminuronic acid transferase, EC 2.4.1.180
   UDP-N-acetyl-D-mannosaminouronate + Undecaprenyl diphospho N-acetyl-glucosamine => H+ + UDP C9H11N2O12P2 + Undecaprenyl-diphospho-N-acetylglucosamine-N-acetylmannosaminuronate  (cytosol)
   Rhea http://identifiers.org/rhea/28369

10. DTDP-N-4-acetamido-4,6-dideoxy-D-galactose transferase, EC 2.4.1.325
   DTDP-4-acetamido-4,6-dideoxy-D-galactose + Undecaprenyl-diphospho-N-acetylglucosamine-N-acetylmannosaminuronate => DTDP C10H13N2O11P2 + H+ + Undecaprenyl-diphospho N-acetylglucosamine-N-acetylmannosaminuronate-N-acetamido-4,6-dideoxy-D-galactose  (cytosol)

11. UDP-N-acetylglucosamine 2-epimerase, EC 5.1.3.14
   UDP-N-acetyl-D-glucosamine <=> UDP-N-acetyl-D-mannosamine  (cytosol)
   Rhea http://identifiers.org/rhea/17216

12. UDP-N-acetyl-D-mannosamine oxidoreductase, EC 1.1.1.336
   H2O + 2 NAD+ + UDP-N-acetyl-D-mannosamine => 3 H+ + 2 NADH + UDP-N-acetyl-D-mannosaminouronate  (cytosol)
   Rhea http://identifiers.org/rhea/25780

13. UDP-N-acetylglucosamine 1-carboxyvinyltransferase, EC 2.5.1.7
   Phosphoenolpyruvate + UDP-N-acetyl-D-glucosamine => Phosphate + UDP-N-acetyl-3-O-(1-carboxyvinyl)-D-glucosamine  (cytosol)
   Rhea http://identifiers.org/rhea/18684

14. UDP-N-acetylenolpyruvoylglucosamine reductase, EC 1.3.1.98
   H+ + NADPH + UDP-N-acetyl-3-O-(1-carboxyvinyl)-D-glucosamine => NADP+ + UDP-N-acetylmuramate  (cytosol)
   Rhea http://identifiers.org/rhea/12250

15. UDP-N-acetylmuramoyl-L-alanine synthetase, EC 6.3.2.8
   L-Alanine + ATP C10H12N5O13P3 + UDP-N-acetylmuramate => ADP C10H12N5O10P2 + H+ + Phosphate + UDP-N-acetylmuramoyl-L-alanine  (cytosol)
   Rhea http://identifiers.org/rhea/23373

16. UDP-N-acetylmuramoyl-L-alanyl-D-glutamate synthetase, EC 6.3.2.9
   ATP C10H12N5O13P3 + D-Glutamate + UDP-N-acetylmuramoyl-L-alanine => ADP C10H12N5O10P2 + H+ + Phosphate + UDP-N-acetylmuramoyl-L-alanyl-D-glutamate  (cytosol)
   Rhea http://identifiers.org/rhea/16429

17. UDP-N-acetylmuramoyl-L-alanyl-D-glutamyl-meso-2,6-diaminopimelate synthetase, EC 6.3.2.13
   Meso-2,6-Diaminoheptanedioate + ATP C10H12N5O13P3 + UDP-N-acetylmuramoyl-L-alanyl-D-glutamate => ADP C10H12N5O10P2 + H+ + Phosphate + UDP-N-acetylmuramoyl-L-alanyl-D-gamma-glutamyl-meso-2,6-diaminopimelate  (cytosol)

18. Glucose-1-phosphate thymidylyltransferase, EC 2.7.7.24
   DTTP C10H13N2O14P3 + D-Glucose 1-phosphate + H+ => DTDPglucose + Diphosphate  (cytosol)
   Rhea http://identifiers.org/rhea/15228

19. DTDPglucose 4,6-dehydratase, EC 4.2.1.46
   DTDPglucose => DTDP-4-dehydro-6-deoxy-D-glucose + H2O  (cytosol)
   Rhea http://identifiers.org/rhea/17224

20. DTDP-4-amino-4,6-dideoxy-D-glucose transaminase, EC 2.6.1.59
   DTDP-4-dehydro-6-deoxy-D-glucose + L-Glutamate => 2-Oxoglutarate + DTDP-4-amino-4,6-dideoxy-D-galactose  (cytosol)
   Rhea http://identifiers.org/rhea/28631

21. DTDP-4-amino-4,6-dideoxy-D-glucose acetyltransferase, EC 2.3.1.210
   Acetyl-CoA + DTDP-4-amino-4,6-dideoxy-D-galactose => CoA + DTDP-4-acetamido-4,6-dideoxy-D-galactose + H+  (cytosol)
   Rhea http://identifiers.org/rhea/34446

22. UTP-glucose-1-phosphate uridylyltransferase (irreversible), EC 2.7.7.64, 2.7.7.9
   D-Glucose 1-phosphate + H+ + UTP C9H11N2O15P3 => Diphosphate + UDPglucose  (cytosol)
   Rhea http://identifiers.org/rhea/19892

23. Lipopolysaccharide synthesis (Ecoli)
   3 ADP-L-glycero-D-manno-heptose + 3 CMP-3-deoxy-D-manno-octulosonate + KDO(2)-lipid (A) + 2 UDPglucose => 3 ADP C10H12N5O10P2 + 3 CMP C9H12N3O8P + 10 H+ + Lipopolysaccharide (Ecoli) + 2 UDP C9H11N2O12P2  (cytosol)

24. UDPglucose 6-dehydrogenase, EC 1.1.1.22
   H2O + 2 NAD+ + UDPglucose => 3 H+ + 2 NADH + UDP-D-glucuronate  (cytosol)
   Rhea http://identifiers.org/rhea/23599

25. Glutamine-fructose-6-phosphate transaminase, EC 2.6.1.16
   D-Fructose 6-phosphate + L-Glutamine => D-Glucosamine 6-phosphate + L-Glutamate  (cytosol)

26. Phosphoglucosamine mutase, EC 5.4.2.10
   D-Glucosamine 1-phosphate <=> D-Glucosamine 6-phosphate  (cytosol)
   Rhea http://identifiers.org/rhea/23424

27. Glutamate racemase, EC 5.1.1.3
   D-Glutamate <=> L-Glutamate  (cytosol)
   Rhea http://identifiers.org/rhea/12816

28. Mannose-1-phosphate guanylyltransferase (GDP), EC 2.7.7.22
   GDP C10H12N5O11P2 + H+ + D-Mannose 1-phosphate => GDP-D-mannose + Phosphate  (cytosol)
   Rhea http://identifiers.org/rhea/12905

29. GDP-D-mannose dehydratase, EC 4.2.1.47
   GDP-D-mannose => GDP-4-dehydro-6-deoxy-D-mannose + H2O  (cytosol)
   Rhea http://identifiers.org/rhea/23823

30. GDP-4-dehydro-6-deoxy-D-mannose epimerase, EC 5
   GDP-4-dehydro-6-deoxy-D-mannose => GDP-4-oxo-L-fucose  (cytosol)

31. GDP-4-oxo-L-fucose reductase, EC 1.1.1.271
   GDP-4-oxo-L-fucose + H+ + NADPH => GDP-L-fucose + NADP+  (cytosol)

32. Myo-inositol 1-phosphatase, EC 3.1.3.25
   H2O + 1D-myo-Inositol 1-phosphate => Myo-Inositol + Phosphate  (cytosol)
   Rhea http://identifiers.org/rhea/27672

33. Phospholipase A (phosphatidylglycerol)
   H2O + 0.02 Phosphatidylglycerol (Ecoli) => 0.02 Acyl-glycerophosphoglycerol (E.coli) + H+ + 0.36 Hexadecanoate (n-C16:0) + 0.07 Hexadecenoate (n-C16:1) + 0.5 Octadecenoate (n-C18:1) + 0.02 Tetradecanoate (n-C14:0) + 0.05 Tetradecenoate (n-C14:1)  (cytosol)

34. Lysophospholipase L (acyl-glycerophosphoglycerol)
   0.02 Acyl-glycerophosphoglycerol (E.coli) + H2O => Glycerophosphoglycerol + H+ + 0.36 Hexadecanoate (n-C16:0) + 0.07 Hexadecenoate (n-C16:1) + 0.5 Octadecenoate (n-C18:1) + 0.02 Tetradecanoate (n-C14:0) + 0.05 Tetradecenoate (n-C14:1)  (cytosol)

35. Lysophospholipase L (acyl transfer to phosphatidylglycerol)
   0.02 Acyl-glycerophosphoglycerol (E.coli) + 0.02 Phosphatidylglycerol (Ecoli) => 0.02 Acyl phosphatidylglycerol (E.coli) + Glycerophosphoglycerol  (cytosol)

36. Phosphlipase A (phosphatidylethanolamine)
   H2O + 0.02 Phosphatidylethanolamine (ecoli) => 0.02 Acyl-glycerophosphoethanolamine (E.coli) + H+ + 0.36 Hexadecanoate (n-C16:0) + 0.07 Hexadecenoate (n-C16:1) + 0.5 Octadecenoate (n-C18:1) + 0.02 Tetradecanoate (n-C14:0) + 0.05 Tetradecenoate (n-C14:1)  (cytosol)

37. Lysophospholipase L (acyl-glycerophosphoethanolamine)
   0.02 Acyl-glycerophosphoethanolamine (E.coli) + H2O => Sn-Glycero-3-phosphoethanolamine + H+ + 0.36 Hexadecanoate (n-C16:0) + 0.07 Hexadecenoate (n-C16:1) + 0.5 Octadecenoate (n-C18:1) + 0.02 Tetradecanoate (n-C14:0) + 0.05 Tetradecenoate (n-C14:1)  (cytosol)

38. Lysophospholipase L (acyl transfer to phosphatidylglycerol)
   0.02 Acyl-glycerophosphoethanolamine (E.coli) + 0.02 Phosphatidylglycerol (Ecoli) => 0.02 Acyl phosphatidylglycerol (E.coli) + Sn-Glycero-3-phosphoethanolamine  (cytosol)

39. Phospholipase A (phosphatidylcholine)
   H2O + 0.02 Phosphatidylcholine (E.coli) => 0.02 Acyl-glycerophosphocholine + H+ + 0.36 Hexadecanoate (n-C16:0) + 0.07 Hexadecenoate (n-C16:1) + 0.5 Octadecenoate (n-C18:1) + 0.02 Tetradecanoate (n-C14:0) + 0.05 Tetradecenoate (n-C14:1)  (cytosol)

40. Lysophospholipase L (acyl-glycerophosphocholine)
   0.02 Acyl-glycerophosphocholine + H2O => Sn-Glycero-3-phosphocholine + H+ + 0.36 Hexadecanoate (n-C16:0) + 0.07 Hexadecenoate (n-C16:1) + 0.5 Octadecenoate (n-C18:1) + 0.02 Tetradecanoate (n-C14:0) + 0.05 Tetradecenoate (n-C14:1)  (cytosol)

41. Lysophospholipase L (acyl transfer to phosphatidylglycerol)
   0.02 Acyl-glycerophosphocholine + 0.02 Phosphatidylglycerol (Ecoli) => 0.02 Acyl phosphatidylglycerol (E.coli) + Sn-Glycero-3-phosphocholine  (cytosol)

42. Trans-2-decenoyl-ACP isomerase
   Trans-Dec-2-enoyl-[acyl-carrier protein] <=> Cis-dec-3-enoyl-[acyl-carrier protein] (n-C10:1)  (cytosol)

43. DTDP-4-dehydrorhamnose reductase, EC 1.1.1.133
   DTDP-4-dehydro-6-deoxy-L-mannose + H+ + NADPH => DTDP-L-rhamnose + NADP+  (cytosol)
   Rhea http://identifiers.org/rhea/21796

44. Undecaprenyl-diphosphatase
   H2O + Undecaprenyl diphosphate => H+ + Phosphate + Undecaprenyl phosphate  (cytosol)
   Rhea http://identifiers.org/rhea/17070

45. Undecaprenyl-diphosphatase (periplasm)
   H2O + Undecaprenyl diphosphate => H+ + Phosphate + Undecaprenyl phosphate  (periplasm)
   Rhea http://identifiers.org/rhea/17070

Subsystem: Cell Envelope Biosynthesis